model_glucose_galactose (bioasp/seed2lp): Exchange and demand reactions
Organism: Escherichia coli str. K-12 substr. MG1655
315 reactions.

Boundary reactions, extracellular space, leaves the system: Chloramphenicol; CMP; CO2; Core oligosaccharide lipid A; D-Gluconate; D-Glucarate; Core oligosaccharide lipid A diphosphate; D-Glucuronate; D-Glucuronate 1-phosphate; (R)-Propane-1,2-diol; L-Glutamine; Coprogen; L-Glutamate; Glycine; D-Glyceraldehyde; Glycine betaine; (S)-Propane-1,2-diol; 1,4-alpha-D-glucan; Coprogen unloaded (no Fe(III)); 1,5-Diaminopentane; (R)-Glycerate; Glycerol 2-phosphate; 2',3'-Cyclic AMP; 2',3'-Cyclic CMP; 2',3'-Cyclic GMP; 2',3'-Cyclic UMP; 2,3-diaminopropionate; Meso-2,6-Diaminoheptanedioate; Glycerol 3-phosphate; Glycolate; GMP; Guanosine; Oxidized glutathione; Reduced glutathione; GTP; Guanine; H+; Hydrogen; H2O; Hydrogen peroxide; Hydrogen sulfide; Hepta-acylated core oligosaccharide lipid A (E. coli); Hepta-acylated KDO(2)-lipid (A); Hexadecanoate (n-C16:0); Hexadecenoate (n-C16:1); Mercury charged 2; L-Histidine; 2-Dehydro-3-deoxy-D-gluconate; 3,4-Dihydroxyphenylacetaldehyde; 3 AMP; 3 CMP; Guanosine 3 phosphate; 3-hydroxycinnamic acid; 3-Hydroxypropanoate; 3-(3-hydroxy-phenyl)propionate; L-Homoserine; Hexanoate (n-C6:0); Hypoxanthine; L-Idonate; 3 UMP; 4-Aminobutanoate; 4-Hydroxyphenylacetaldehyde; 5-Dehydro-D-gluconate; 5-Methylthio-D-ribose; L-alanine-D-glutamate; L-Isoleucine; IMP; Indole; Myo-Inositol; Inosine; L-alanine-D-glutamate-meso-2,6-diaminoheptanedioate; L-alanine-D-glutamate-meso-2,6-diaminoheptanedioate-D-alanine; L-alanine-L-glutamate; KDO(2)-lipid IV(A); Acetate; L-Carnitine; Acetoacetate; Acetaldehyde; D-Lactate; L-Lactate; D-Carnitine; Lactose; N-Acetyl-D-galactosamine; N-Acetyl-D-galactosamine 1-phosphate; N-Acetyl-D-glucosamine; L-Leucine; Cytosine; N-Acetyl-D-glucosamine 1-phosphate; N-Acetyl-D-mannosamine; N-Acetylmuramate; KDO(2)-lipid (A); Cu+; Cold adapted KDO(2)-lipid (A); N-Acetylneuraminate; 4-Amino-4-deoxy-L-arabinose modified core oligosaccharide lipid A; O-Acetyl-L-serine; Adenine; Adenosine; Adenosylcobalamin; Silver; Lipoate; L-Lysine; L-Lyxose; D-Malate; Agmatine; 2-Oxoglutarate; Hydrogen cyanide; Beta-Alanine; D-Alanine; D-Alanyl-D-alanine; D-Allose; Allantoin; AMP; N-Acetyl-D-glucosamine(anhydrous)N-Acetylmuramic acid; L-Arabinose; Maltose; Maltohexaose; Maltopentaose; Maltotriose; Maltotetraose; D-Mannose; Cyanate; D-Mannose 6-phosphate; 2(alpha-D-Mannosyl)-D-glycerate; Melibiose; D-Cysteine; Methanol; D-Methionine; Arbutin; Aerobactin minus Fe3; Aerobactin; L-Methionine; L-Cysteine; L-methionine-R-sulfoxide; L-Methionine Sulfoxide; Minocycline; Myo-Inositol hexakisphosphate; S-Methyl-L-methionine; L-Arginine; L-Ascorbate; L-Asparagine; Butyrate (n-C4:0); D-Mannitol; Methanesulfonate; Nitrous oxide; Nicotinate; Butanesulfonate; Cobinamide; Cytidine; Cob(I)alamin.

Boundary reactions, extracellular space, leaves the system: Cadmium; Cys Gly; NMN; Nitric oxide; Nitrite; Nitrate; Novobiocin; (O16 antigen)x4 core oligosaccharide lipid A; O2; Superoxide anion; Octadecanoate (n-C18:0); Octadecenoate (n-C18:1); Octanoate (n-C8:0); Ornithine; Orotate; Phenylacetaldehyde; Phenethylamine; L-Phenylalanine; Protoheme; N,N'-diacetylchitobiose; Citrate; Deoxyadenosine; (R)-Pantothenate; Propionate (n-C3:0); DAMP; Propanal; Decanoate (n-C10:0); Phenylpropanoate; Phosphonate; DCMP; L-Proline; Deoxycytidine; L-Prolinylglycine; Psicoselysine; Dodecanoate (n-C12:0); O-Phospho-L-serine; Putrescine; DGMP; Deoxyguanosine; L-Valine; Xanthine; Dihydroxyacetone; Xanthosine 5'-phosphate; DIMP C10H12N4O7P; Deoxyinosine; Xanthosine; Pyridoxamine; D-Xylose; L-Xylulose; Pyridoxal; Pyridoxine; Quinate; Alpha-D-Ribose 5-phosphate; Rifampin; D-Ribose; L-Rhamnose; D-Sorbitol; Selenate; D-Serine; L-Serine; Shikimate; Dimethyl sulfide; Selenite; Sulfur dioxide; Sulfite; Dimethyl sulfoxide; Spermidine; Succinate; Sucrose; Sulfoacetate; D-tartrate; Dopamine; L-tartrate; Taurine; Thiocyanate; Doxorubicin; Thiamin; L-Threonine; DTMP; L-Threonine O-3-phosphate; Thymine; DUMP; Thymidine; Trimethylamine; Deoxyuridine; Trimethylamine N-oxide; Trehalose; L-Tryptophan; Thiosulfate; (enterobacterial common antigen)x4 core oligosaccharide lipid A; Tetradecanoate (n-C14:0); Tetradecenoate (n-C14:1); Phosphoethanolamine KDO(2)-lipid (A); Tetracycline; Enterochelin; Ethanolamine; Tungstate; Tyramine; Ethanesulfonate; L-Tyrosine; Phosphotyrosine; UDP-N-acetyl-D-glucosamine; UDP-N-acetyl-D-galactosamine; UDPglucose; UDPgalactose; Ethanol; UDP-D-glucuronate; UMP; D-Fructose 6-phosphate; Uracil; Urea; Formaldehyde; Uridine; Fe2+; Fe(III)dicitrate; Ferric 2,3-dihydroxybenzoylserine; Fe(III)hydroxamate; Fe(III)hydoxamate, unloaded; Ferrichrome; Ferrichrome minus Fe(III); Fe-enterobactin; Generic ferrioxamine-Fe-III; Ferroxamine minus Fe(3); Formate; D-Fructose; Fructoselysine; D-Fructuronate; L-Fucose; Fumarate; Fusidic acid; D-Glucose 1-phosphate; Sn-Glycero-3-phosphocholine; Sn-Glycero-3-phosphoethanolamine; Glycerophosphoglycerol; Sn-Glycero-3-phospho-1-inositol; Glycerophosphoserine; D-Glucose 6-phosphate; Beta D-Galactose; Alpha-D-Galactose 1-phosphate; D-Galactarate; D-Galactonate; L-Galactonate; Galactitol; D-Galacturonate; D-Glucosamine; D-Glucosamine 6-phosphate; GDP.

Boundary reactions, extracellular space, both ways: Co2+; D-Glucose; Potassium; Copper; Magnesium; Biotin; Manganese; Molybdate; Sodium; Ammonium; Calcium; Nickel; Chloride; Phosphate; Zinc; Sulfate; Iron (Fe3+); D-Galactose.